One subsystem of Model Exported from COBRA Toolbox (hongzhonglu/yeast_GEM_multi_omics_analysis), a genome-scale metabolic model of Saccharomyces cerevisiae S288C: 202 reactions and 87 genes.

reaction | equation | compartment | EC | gene rule | PMID
(R)-mevalonate transport | (R)-mevalonate (s_0029) <-> (R)-mevalonate (s_0028) | cytoplasm | - | AQR1 [YNL065W] or JEN1 [YKL217W] | -
(R,R)-butanediol transport | (R,R)-2,3-butanediol (s_0035) <-> (R,R)-2,3-butanediol (s_0036) | cytoplasm | - | - | -
2-methylbutyl transport | 2-methylbutyl acetate (s_0172) -> 2-methylbutyl acetate (s_0173) | cytoplasm | - | - | -
5-formyltetrahydrofolic acid transport | 5-formyltetrahydrofolic acid (s_0320) <-> 5-formyltetrahydrofolic acid (s_0319) | cytoplasm | - | - | -
acetic ester transport | ethyl acetate (s_0685) -> ethyl acetate (s_0686) | cytoplasm | - | - | -
adenine transport | adenine (s_0384) + H+ (s_0796) -> adenine (s_0383) + H+ (s_0794) | cytoplasm | - | FCY2 [YER056C] or FCY21 [YER060W] or FCY22 [YER060W-A] | -
ammonia transport | ammonium (s_0420) <-> ammonium (s_0419) | cytoplasm | - | ATO3 [YDR384C] or MEP1 [YGR121C] or MEP2 [YNL142W] or MEP3 [YPR138C] | -
cytosine transport | cytosine (s_0546) + H+ (s_0796) -> cytosine (s_0545) + H+ (s_0794) | cytoplasm | - | FCY2 [YER056C] or FCY21 [YER060W] or FCY22 [YER060W-A] or TPN1 [YGL186C] | -
D-fructose transport | D-fructose (s_0554) -> D-fructose (s_0553) | cytoplasm | - | HXT15 [YDL245C] or HXT7 [YDR342C] or HXT6 [YDR343C] or HXT3 [YDR345C] or HXT13 [YEL069C] or HXT10 [YFL011W] or HXT4 [YHR092C] or HXT1 [YHR094C] or HXT5 [YHR096C] or HXT8 [YJL214W] or HXT9 [YJL219W] or HXT16 [YJR158W] or HXT2 [YMR011W] or HXT17 [YNR072W] or HXT11 [YOL156W] | -
D-lactate transport | (R)-lactate (s_0026) + H+ (s_0796) <-> (R)-lactate (s_0025) + H+ (s_0794) | cytoplasm | - | JEN1 [YKL217W] | -
D-mannose transport | D-mannose (s_0572) + H+ (s_0796) -> D-mannose (s_0571) + H+ (s_0794) | cytoplasm | - | HXT15 [YDL245C] or HXT7 [YDR342C] or HXT1 [YHR094C] or HXT6 [YDR343C] or HXT3 [YDR345C] or HXT13 [YEL069C] or HXT10 [YFL011W] or HXT5 [YHR096C] or HXT8 [YJL214W] or HXT9 [YJL219W] or HXT16 [YJR158W] or HXT17 [YNR072W] or HXT11 [YOL156W] | -
folic acid transport | folate (s_0720) <-> folate (s_0719) | cytoplasm | - | - | -
glucose transport | D-glucose (s_0565) -> D-glucose (s_0563) | cytoplasm | - | HXT15 [YDL245C] or MPH2 [YDL247W] or HXT7 [YDR342C] or HXT6 [YDR343C] or HXT3 [YDR345C] or STL1 [YDR536W] or HXT13 [YEL069C] or HXT10 [YFL011W] or HXT4 [YHR092C] or HXT1 [YHR094C] or HXT5 [YHR096C] or HXT8 [YJL214W] or HXT9 [YJL219W] or HXT16 [YJR158W] or MPH3 [YJR160C] or GAL2 [YLR081W] or HXT2 [YMR011W] or HXT17 [YNR072W] or HXT11 [YOL156W] or CIN10 [YDR387C] | -
glycerol transport | glycerol (s_0766) + H+ (s_0796) -> glycerol (s_0765) + H+ (s_0794) | cytoplasm | - | STL1 [YDR536W] or GUP1 [YGL084C] or GUP2 [YPL189W] | -
glycine transport | H+ (s_0796) + L-glycine (s_1004) <-> H+ (s_0794) + L-glycine (s_1003) | cytoplasm | - | AGP1 [YCL025C] or GAP1 [YKR039W] or TAT2 [YOL020W] or PUT4 [YOR348C] or DIP5 [YPL265W] | -
guanine transport | guanine (s_0788) + H+ (s_0796) <-> guanine (s_0787) + H+ (s_0794) | cytoplasm | - | FCY2 [YER056C] or FCY21 [YER060W] or FCY22 [YER060W-A] | -
inositol transport | H+ (s_0796) + myo-inositol (s_1154) -> H+ (s_0794) + myo-inositol (s_1153) | cytoplasm | - | ITR1 [YDR497C] or ITR2 [YOL103W] | -
iron (II) transport | iron(2+) (s_0925) -> iron(2+) (s_0924) | cytoplasm | - | FET4 [YMR319C] or FET3 [YMR058W] | -
isoamyl acetate transport | isoamyl acetate (s_0927) -> isoamyl acetate (s_0928) | cytoplasm | - | - | -
isobutyl acetate transport | isobutyl acetate (s_0935) -> isobutyl acetate (s_0936) | cytoplasm | - | - | -
L-alanine transport | H+ (s_0796) + L-alanine (s_0956) <-> H+ (s_0794) + L-alanine (s_0955) | cytoplasm | - | AGP1 [YCL025C] or GAP1 [YKR039W] or PUT4 [YOR348C] or DIP5 [YPL265W] | -
L-arganine transport | H+ (s_0796) + L-arginine (s_0966) <-> H+ (s_0794) + L-arginine (s_0965) | cytoplasm | - | CAN1 [YEL063C] or GAP1 [YKR039W] or ALP1 [YNL270C] | -
L-asparagine transport | H+ (s_0796) + L-asparagine (s_0970) <-> H+ (s_0794) + L-asparagine (s_0969) | cytoplasm | - | AGP1 [YCL025C] or GNP1 [YDR508C] or GAP1 [YKR039W] or DIP5 [YPL265W] | -
L-aspartate transport | H+ (s_0796) + L-aspartate (s_0974) <-> H+ (s_0794) + L-aspartate (s_0973) | cytoplasm | - | AGP3 [YFL055W] or GAP1 [YKR039W] or DIP5 [YPL265W] | -
L-cystine transport | H+ (s_0796) + L-cysteine (s_0982) <-> H+ (s_0794) + L-cysteine (s_0981) | cytoplasm | - | BAP2 [YBR068C] or TAT1 [YBR069C] or AGP1 [YCL025C] or BAP3 [YDR046C] or GNP1 [YDR508C] or GAP1 [YKR039W] or TAT2 [YOL020W] | -
L-glutamate transport | H+ (s_0796) + L-glutamate (s_0992) <-> H+ (s_0794) + L-glutamate (s_0991) | cytoplasm | - | AGP1 [YCL025C] or AGP3 [YFL055W] or GAP1 [YKR039W] or DIP5 [YPL265W] | -
L-glutamine transport | H+ (s_0796) + L-glutamine (s_1000) <-> H+ (s_0794) + L-glutamine (s_0999) | cytoplasm | - | AGP1 [YCL025C] or GNP1 [YDR508C] or GAP1 [YKR039W] or DIP5 [YPL265W] | -
L-isoleucine transport | H+ (s_0796) + L-isoleucine (s_1017) <-> H+ (s_0794) + L-isoleucine (s_1016) | cytoplasm | - | BAP2 [YBR068C] or TAT1 [YBR069C] or AGP1 [YCL025C] or BAP3 [YDR046C] or GAP1 [YKR039W] | -
L-lactate transport | (S)-lactate (s_0064) + H+ (s_0796) -> (S)-lactate (s_0063) + H+ (s_0794) | cytoplasm | - | JEN1 [YKL217W] | -
L-leucine transport | H+ (s_0796) + L-leucine (s_1022) <-> H+ (s_0794) + L-leucine (s_1021) | cytoplasm | - | BAP2 [YBR068C] or TAT1 [YBR069C] or AGP1 [YCL025C] or BAP3 [YDR046C] or GNP1 [YDR508C] or GAP1 [YKR039W] | -
L-methionine transport | H+ (s_0796) + L-methionine (s_1030) <-> H+ (s_0794) + L-methionine (s_1029) | cytoplasm | - | BAP2 [YBR068C] or AGP1 [YCL025C] or BAP3 [YDR046C] or GNP1 [YDR508C] or MUP1 [YGR055W] or MUP3 [YHL036W] or GAP1 [YKR039W] | -
L-phenylalanine transport | H+ (s_0796) + L-phenylalanine (s_1033) <-> H+ (s_0794) + L-phenylalanine (s_1032) | cytoplasm | - | BAP2 [YBR068C] or AGP1 [YCL025C] or BAP3 [YDR046C] or GAP1 [YKR039W] or TAT2 [YOL020W] | -
L-serine transport | H+ (s_0796) + L-serine (s_1041) <-> H+ (s_0794) + L-serine (s_1039) | cytoplasm | - | AGP1 [YCL025C] or GNP1 [YDR508C] or AGP3 [YFL055W] or GAP1 [YKR039W] or DIP5 [YPL265W] or TMS1 [YDR105C] | -
L-threonine transport | H+ (s_0796) + L-threonine (s_1046) <-> H+ (s_0794) + L-threonine (s_1045) | cytoplasm | - | AGP1 [YCL025C] or GNP1 [YDR508C] or GAP1 [YKR039W] | -
L-tryptophan transport | H+ (s_0796) + L-tryptophan (s_1049) <-> H+ (s_0794) + L-tryptophan (s_1048) | cytoplasm | - | BAP2 [YBR068C] or TAT1 [YBR069C] or BAP3 [YDR046C] or GAP1 [YKR039W] or TAT2 [YOL020W] | -
L-tyrosine transport | H+ (s_0796) + L-tyrosine (s_1052) <-> H+ (s_0794) + L-tyrosine (s_1051) | cytoplasm | - | BAP2 [YBR068C] or TAT1 [YBR069C] or AGP1 [YCL025C] or BAP3 [YDR046C] or GAP1 [YKR039W] or TAT2 [YOL020W] | -
L-valine transport | H+ (s_0796) + L-valine (s_1057) <-> H+ (s_0794) + L-valine (s_1056) | cytoplasm | - | BAP2 [YBR068C] or TAT1 [YBR069C] or AGP1 [YCL025C] or BAP3 [YDR046C] or GAP1 [YKR039W] | -
maltose transport | H+ (s_0796) + maltose (s_1106) -> H+ (s_0794) + maltose (s_1105) | cytoplasm | - | MAL31 [YBR298C] or MPH2 [YDL247W] or MAL11 [YGR289C] or MPH3 [YJR160C] | -
phenethyl acetate transport | phenethyl acetate (s_1316) -> phenethyl acetate (s_1317) | cytoplasm | - | - | -
phosphate transport | H+ (s_0796) + phosphate (s_1324) <-> H+ (s_0794) + phosphate (s_1322) | cytoplasm | - | PHO89 [YBR296C] or PHO87 [YCR037C] or PHO90 [YJL198W] or PHO84 [YML123C] or PHO91 [YNR013C] | -
potassium transport | H+ (s_0796) + potassium (s_1374) <-> H+ (s_0794) + potassium (s_1373) | cytoplasm | - | NHX1 [YDR456W] or TRK1 [YJL129C] | -
putrescine transport | H+ (s_0794) + putrescine (s_1390) <-> H+ (s_0796) + putrescine (s_1389) | cytoplasm | - | TPO1 [YLL028W] or TPO4 [YOR273C] | -
pyruvate transport | H+ (s_0796) + pyruvate (s_1400) <-> H+ (s_0794) + pyruvate (s_1399) | cytoplasm | - | JEN1 [YKL217W] | -
sodium proton antiporter | H+ (s_0796) + sodium (s_1437) <-> H+ (s_0794) + sodium (s_1438) | cytoplasm | - | NHX1 [YDR456W] or NHA1 [YLR138W] | -
spermidine transport | H+ (s_0794) + spermidine (s_1440) <-> H+ (s_0796) + spermidine (s_1439) | cytoplasm | - | AGP2 [YBR132C] or DUR3 [YHL016C] or GAP1 [YKR039W] or TPO1 [YLL028W] or TPO4 [YOR273C] or SAM3 [YPL274W] | -
spermine transport | H+ (s_0794) + spermine (s_1443) <-> H+ (s_0796) + spermine (s_1442) | cytoplasm | - | TPO2 [YGR138C] or TPO1 [YLL028W] or TPO4 [YOR273C] or TPO3 [YPR156C] | -
sulfate uniport | sulphate (s_1468) -> sulphate (s_1467) | cytoplasm | - | SUL1 [YBR294W] or SUL2 [YLR092W] | -
taurine transport | taurine (s_1471) <-> taurine (s_1472) | cytoplasm | - | - | -
thiamine transport | H+ (s_0796) + thiamine (s_1490) -> H+ (s_0794) + thiamine (s_1489) | cytoplasm | - | THI7 [YLR237W] or NRT1 [YOR071C] or THI72 [YOR192C] | -
water diffusion | H2O (s_0805) <-> H2O (s_0803) | cytoplasm | - | AQY2 [YLL052C] or AQY1 [YPR192W] | -
2-isopropylmalate transport | 2-isopropylmalate (s_0162) <-> 2-isopropylmalate (s_0163) | cytoplasm | - | - | -
2-methyl-1-butanol transport | 2-methylbutanol (s_0169) <-> 2-methylbutanol (s_0170) | cytoplasm | - | - | -
2-methylbutanal transport | 2-methylbutanal (s_0166) <-> 2-methylbutanal (s_0167) | cytoplasm | - | - | -
2-methylpropanal transport | isobutyraldehyde (s_0937) <-> isobutyraldehyde (s_0938) | cytoplasm | - | - | -
2-phenylethanol transport | 2-phenylethanol (s_0186) <-> 2-phenylethanol (s_0185) | cytoplasm | - | - | -
3-methyl-oxopentanoate trasport | (S)-3-methyl-2-oxopentanoate (s_0058) <-> (S)-3-methyl-2-oxopentanoate (s_0056) | cytoplasm | - | - | -
3-methylbutanal transport | 3-methylbutanal (s_0234) <-> 3-methylbutanal (s_0235) | cytoplasm | - | - | -
4-aminobenzoate transport | 4-aminobenzoate (s_0271) <-> 4-aminobenzoate (s_0272) | cytoplasm | - | - | -
7,8-diaminononanoate transport | 7,8-diaminononanoate (s_0342) <-> 7,8-diaminononanoate (s_0341) | cytoplasm | - | - | -
acetaldehyde transport | acetaldehyde (s_0360) <-> acetaldehyde (s_0359) | cytoplasm | - | - | -
citrate transport | citrate (s_0523) <-> citrate (s_0522) | cytoplasm | - | - | -
CO2 transport | CO2 (s_0456) <-> CO2 (s_0458) | cytoplasm | - | - | -
D-arabinose transport | D-arabinose (s_0549) <-> D-arabinose (s_0548) | cytoplasm | - | HXT7 [YDR342C] or HXT4 [YHR092C] | -
D-glucosamine 6-phosphate uniport | alpha-D-glucosamine 6-phosphate (s_0413) <-> alpha-D-glucosamine 6-phosphate (s_0412) | cytoplasm | - | - | -
deoxyadenosine transport | 2'-deoxyadenosine (s_0133) -> 2'-deoxyadenosine (s_0132) | cytoplasm | - | - | -
deoxycytidine transport | deoxycytidine (s_0611) -> deoxycytidine (s_0610) | cytoplasm | - | - | -
deoxyguanosine transport | 2'-deoxyguanosine (s_0135) -> 2'-deoxyguanosine (s_0134) | cytoplasm | - | - | -
deoxyinosine transport | 2'-deoxyinosine (s_0137) -> 2'-deoxyinosine (s_0136) | cytoplasm | - | - | -
dTTP uniport | dTTP (s_0651) <-> dTTP (s_0650) | cytoplasm | - | - | -
ethanol transport | ethanol (s_0680) <-> ethanol (s_0681) | cytoplasm | - | - | -
myristate (n-C14:0) transport | myristate (s_1163) <-> myristate (s_1161) | cytoplasm | - | - | -
formate transport | fumarate (s_0726) <-> fumarate (s_0725) | cytoplasm | - | - | -
glycoaldehyde transport | glycolaldehyde (s_0776) <-> glycolaldehyde (s_0775) | cytoplasm | - | - | -
guanosine transport | guanosine (s_0791) -> guanosine (s_0790) | cytoplasm | - | - | -
H+ diffusion | H+ (s_0796) -> H+ (s_0794) | cytoplasm | - | - | -
hexadecanoate (n-C16:0) transport | palmitate (s_1288) <-> palmitate (s_1286) | cytoplasm | - | FAT1 [YBR041W] | -
hexadecenoate (n-C16:1) transport | palmitoleate (s_1295) <-> palmitoleate (s_1293) | cytoplasm | - | FAT1 [YBR041W] | -
hypoxanthine transport | hypoxanthine (s_0844) <-> hypoxanthine (s_0843) | cytoplasm | - | - | -
indole-3-acetaldehyde transport | indol-3-ylacetaldehyde (s_0850) <-> indol-3-ylacetaldehyde (s_0851) | cytoplasm | - | - | -
inosine transport | inosine (s_0857) -> inosine (s_0856) | cytoplasm | - | - | -
isoamyl alcohol transport | isoamylol (s_0929) <-> isoamylol (s_0930) | cytoplasm | - | - | -
isobutyl alcohol transport | isobutanol (s_0932) <-> isobutanol (s_0933) | cytoplasm | - | - | -
L-arabinitol transport | L-arabinitol (s_0962) <-> L-arabinitol (s_0961) | cytoplasm | - | - | -
L-arabinoase transport | L-arabinose (s_0964) <-> L-arabinose (s_0963) | cytoplasm | - | HXT7 [YDR342C] or HXT4 [YHR092C] | -
L-homoserine transport | L-homoserine (s_1015) <-> L-homoserine (s_1014) | cytoplasm | - | - | -
L-malate transport | (S)-malate (s_0067) <-> (S)-malate (s_0066) | cytoplasm | - | - | -
alpha-ketoglutarate/malate transporter | (S)-malate (s_0067) + 2-oxoglutarate (s_0180) <-> (S)-malate (s_0066) + 2-oxoglutarate (s_0181) | cytoplasm | - | - | -
2-oxoglutarate transport | 2-oxoglutarate (s_0181) <-> 2-oxoglutarate (s_0180) | cytoplasm | - | - | -
L-sorbose transport | L-sorbose (s_1044) <-> L-sorbose (s_1043) | cytoplasm | - | HXT15 [YDL245C] or HXT7 [YDR342C] or HXT6 [YDR343C] or HXT3 [YDR345C] or HXT13 [YEL069C] or HXT10 [YFL011W] or HXT4 [YHR092C] or HXT5 [YHR096C] or HXT8 [YJL214W] or HXT9 [YJL219W] or HXT16 [YJR158W] or HXT17 [YNR072W] or HXT11 [YOL156W] | -
NMN transport | NMN (s_1225) -> NMN (s_1224) | cytoplasm | - | - | -
O2 transport | oxygen (s_1277) <-> oxygen (s_1275) | cytoplasm | - | - | -
octadecanoate (n-C18:0) transport | stearate (s_1450) <-> stearate (s_1449) | cytoplasm | - | FAT1 [YBR041W] | -
oxaloacetate transport | oxaloacetate (s_1271) <-> oxaloacetate (s_1272) | cytoplasm | - | - | -
PAP uniport | adenosine 3',5'-bismonophosphate (s_0391) <-> adenosine 3',5'-bismonophosphate (s_0390) | cytoplasm | - | - | -
phenylacetaldehyde transport | phenylacetaldehyde (s_1318) <-> phenylacetaldehyde (s_1319) | cytoplasm | - | - | -
ribose transporter | D-ribose (s_0576) -> D-ribose (s_0575) | cytoplasm | - | HXT7 [YDR342C] or HXT4 [YHR092C] | -
succinate transport | succinate (s_1459) <-> succinate (s_1458) | cytoplasm | - | - | -
thymidine transport | thymidine (s_1494) <-> thymidine (s_1493) | cytoplasm | - | - | -
trehalose transporter | H+ (s_0794) + trehalose (s_1520) <-> H+ (s_0796) + trehalose (s_1521) | cytoplasm | - | MAL11 [YGR289C] | -
tryptophol transport | tryptophol (s_1529) <-> tryptophol (s_1530) | cytoplasm | - | - | -
xanthine transport | 9H-xanthine (s_0358) <-> 9H-xanthine (s_0357) | cytoplasm | - | - | -
xanthosine transport | xanthosine (s_1564) -> xanthosine (s_1563) | cytoplasm | - | - | -
14-demethyllanosterol transport | 14-demethyllanosterol (s_2766) <-> 14-demethyllanosterol (s_0122) | cytoplasm | - | - | -
ergosta-5,7,22,24(28)-tetraen-3beta-ol transport | ergosta-5,7,22,24(28)-tetraen-3beta-ol (s_2768) <-> ergosta-5,7,22,24(28)-tetraen-3beta-ol (s_0662) | cytoplasm | - | - | -
octanoate (n-C8:0) transport | octanoate (s_1250) <-> octanoate (s_1248) | cytoplasm | - | - | -
decanoate (n-C10:0) transport | decanoate (s_0597) <-> decanoate (s_0595) | cytoplasm | - | - | -
laurate (n-C12:0) transport | laurate (s_1067) <-> laurate (s_1065) | cytoplasm | - | FAT1 [YBR041W] | -
octadecenoate (n-C18:1) transport | oleate (s_2826) <-> oleate (s_1260) | cytoplasm | - | FAT1 [YBR041W] | -
Sodium transport ATPase 5 (EC 3.6.3.7) | ATP + H2O + sodium -> ADP + H+ + phosphate + sodium | cytoplasm | - | ENA5 [YDR038C] or ENA2 [YDR039C] or ENA1 [YDR040C] | -
Broad-range acid phosphatase DET1 (EC 3.1.3.-) (Decreased ergosterol transport protein 1) | ATP + H2O + sterols <-> ADP + H+ + phosphate + sterols | cytoplasm | - | DET1 [YDR051C] or YOL075C | -
glycerol 2-phosphate(2-) transport | glycerol 2-phosphate(2-) (s_4063) <-> glycerol 2-phosphate(2-) (s_4062) | cytoplasm | - | - | -
L-Threonine phosphate transport in via proton symport | H+ (s_0796) + O-phospho-L-threonine (s_4065) <-> H+ (s_0794) + O-phospho-L-threonine (s_4064) | cytoplasm | - | - | -
Guanosine transport via proton symport | H+ (s_0796) + guanosine 2'-monophosphate (s_4067) <-> H+ (s_0794) + guanosine 2'-monophosphate (s_4066) | cytoplasm | - | - | -
Guanosine transport via proton symport(for 3'-GMP) | H+ (s_0796) + 3'-GMP (s_4069) <-> H+ (s_0794) + 3'-GMP (s_4068) | cytoplasm | - | - | -
2-Phosphoglycolate transport in/out via proton symport | H+ (s_0796) + 2-phosphoglycolate (s_4070) <-> H+ (s_0794) + 2-phosphoglycolate (s_4071) | cytoplasm | - | - | -
cysteamine S-phosphate transport via proton symport | cysteamine S-phosphate (s_4075) <-> cysteamine S-phosphate (s_4072) | cytoplasm | - | - | -
2-aminobutyrate transport | H+ (s_0796) + 2-aminobutanoate (s_4080) <-> H+ (s_0794) + 2-aminobutanoate (s_4079) | cytoplasm | - | - | -
Uridine 2'-phosphate transport in via proton symport | H+ (s_0796) + uridine 2'-phosphate (s_4082) <-> H+ (s_0794) + uridine 2'-phosphate (s_4081) | cytoplasm | - | - | -
3'-UMP transport in via proton symport | H+ (s_0796) + 3'-UMP (s_4084) <-> H+ (s_0794) + 3'-UMP (s_4083) | cytoplasm | - | - | -
N-phosphocreatine transport | H+ (s_0796) + N-phosphocreatine (s_4090) <-> H+ (s_0794) + N-phosphocreatine (s_4088) | cytoplasm | - | - | -
creatinine transport | H+ (s_0796) + creatinine (s_4091) <-> H+ (s_0794) + creatinine (s_4089) | cytoplasm | - | - | -
L-arginine phosphate transport in/out via proton symport | H+ (s_0796) + N(omega)-phospho-L-arginine (s_4093) <-> H+ (s_0794) + N(omega)-phospho-L-arginine (s_4092) | cytoplasm | - | - | -
Tripolyphosphate transport in via proton symport | H+ (s_0796) + triphosphate (s_4099) <-> H+ (s_0794) + triphosphate (s_4098) | cytoplasm | - | - | -
Cytidine- 2'- Monophosphate transport in via proton symport | H+ (s_0796) + cytidine 2'-phosphate (s_4101) <-> H+ (s_0794) + cytidine 2'-phosphate (s_4100) | cytoplasm | - | - | -
2',3'-Cyclic UMP transport in via proton symport | H+ (s_0796) + 2',3'-cyclic UMP (s_4103) <-> H+ (s_0794) + 2',3'-cyclic UMP (s_4102) | cytoplasm | - | - | -
3-Sulfino-L-alanine transport via proton antiport | H+ (s_0796) + 3-sulfino-L-alanine (s_4105) <-> H+ (s_0794) + 3-sulfino-L-alanine (s_4104) | cytoplasm | - | - | -
3AMP transport via diffusion (extracellular to periplasm) | 3'-AMP (s_4107) <-> 3'-AMP (s_4106) | cytoplasm | - | - | -
Palatinose transport in via proton symport | H+ (s_0796) + 6-O-alpha-D-glucopyranosyl-D-fructofuranose (s_4109) <-> H+ (s_0794) + 6-O-alpha-D-glucopyranosyl-D-fructofuranose (s_4108) | cytoplasm | - | - | -
Acetylcysteine transport via proton symport | H+ (s_0796) + N-acetyl-L-cysteine (s_4111) <-> H+ (s_0794) + N-acetyl-L-cysteine (s_4110) | cytoplasm | - | - | -
etrathionate transport via diffusion | tetrathionate (s_4114) <-> tetrathionate (s_4112) | cytoplasm | - | - | -
5-Dehydro-D-gluconate transport via proton symport | H+ (s_0796) + 5-dehydro-D-gluconate (s_4118) <-> H+ (s_0794) + 5-dehydro-D-gluconate (s_4117) | cytoplasm | - | - | -
2',3'-Cyclic CMP transport in via proton symport | H+ (s_0796) + 2',3'-cyclic CMP (s_4127) <-> H+ (s_0794) + 2',3'-cyclic CMP (s_4126) | cytoplasm | - | - | -
Methanol diffusion | methanol (s_4123) -> methanol (s_4124) | cytoplasm | - | - | -
alpha-Methyl-D-glucoside transport via proton symport | H+ (s_0796) + methyl alpha-D-glucopyranoside (s_4125) <-> H+ (s_0794) + methyl alpha-D-glucopyranoside (s_4122) | cytoplasm | - | - | -
D-tagatose uptake via diffusion | D-tagatose (s_4130) <-> D-tagatose (s_4128) | cytoplasm | - | HXT15 [YDL245C] or HXT7 [YDR342C] or HXT6 [YDR343C] or HXT3 [YDR345C] or HXT13 [YEL069C] or HXT10 [YFL011W] or HXT4 [YHR092C] or HXT1 [YHR094C] or HXT5 [YHR096C] or HXT8 [YJL214W] or HXT9 [YJL219W] or HXT16 [YJR158W] or HXT2 [YMR011W] or HXT17 [YNR072W] or HXT11 [YOL156W] | -
glycerol 1-phosphate transport | glycerol 1-phosphate (s_4049) <-> glycerol 1-phosphate (s_4048) | cytoplasm | - | - | -
D-O-Phosphoserine transport in/out via proton symport | H+ (s_0796) + O-phosphonatooxy-D-serine(2-) (s_4078) <-> H+ (s_0794) + O-phosphonatooxy-D-serine(2-) (s_4077) | cytoplasm | - | - | -
L-Cysteate transport via proton symport | H+ (s_0796) + L-cysteate (s_4139) <-> H+ (s_0794) + L-cysteate (s_4138) | cytoplasm | - | - | -
2-Hydroxyethanesulfonate transport via proton symport | H+ (s_0796) + 2-hydroxyethane-1-sulfonate (s_4116) <-> H+ (s_0794) + 2-hydroxyethane-1-sulfonate (s_4115) | cytoplasm | - | - | -
3-Oxalomalate transport via proton symport | H+ (s_0796) + 3-oxalomalate(3-) (s_4137) <-> H+ (s_0794) + 3-oxalomalate(3-) (s_4136) | cytoplasm | - | - | -
N-Acetylmethionine transport via proton symport | H+ (s_0796) + N(alpha)-acetyl-L-methionine (s_4135) <-> H+ (s_0794) + N(alpha)-acetyl-L-methionine (s_4134) | cytoplasm | - | - | -
Phosphotyrosine transport via proton symport | H+ (s_0796) + O(4)-phospho-L-tyrosine (s_4097) <-> H+ (s_0794) + O(4)-phospho-L-tyrosine (s_4096) | cytoplasm | - | - | -
thymidine 3-monophosphate transport | thymidine 3'-monophosphate (s_4045) <-> thymidine 3'-monophosphate (s_4044) | cytoplasm | - | - | -
thymidine 5-monophosphate transport | thymidine 5'-monophosphate (s_4047) <-> thymidine 5'-monophosphate (s_4046) | cytoplasm | - | - | -
23cGMP transport via diffusion (extracellular to periplasm) | 2',3'-cyclic GMP (s_4095) <-> 2',3'-cyclic GMP (s_4094) | cytoplasm | - | - | -
D-Glycerate 2-phosphate transport in/out via proton symport | H+ (s_0796) + 2-phospho-D-glyceric acid (s_4141) <-> 2-phospho-D-glyceric acid (s_0188) + H+ (s_0794) | cytoplasm | - | - | -
3-Phospho-D-glycerate transport in/out via proton symport | H+ (s_0796) + 3-phosphonato-D-glycerate(3-) (s_4142) <-> 3-phosphonato-D-glycerate(3-) (s_0260) + H+ (s_0794) | cytoplasm | - | - | -
D-glucose 1-phosphate transport via diffusion | D-glucose 1-phosphate (s_4145) <-> D-glucose 1-phosphate (s_0567) | cytoplasm | - | - | -
carbamoyl phosphate nuclear transport via diffusion | carbamoyl phosphate (s_4146) <-> carbamoyl phosphate (s_0455) | cytoplasm | - | - | -
O-Phospho-L-serine transport in via proton symport | H+ (s_0796) + 3-phospho-serine (s_4147) <-> 3-phospho-serine (s_0259) + H+ (s_0794) | cytoplasm | - | - | -
GMP transport via proton symport | H+ (s_0796) + GMP (s_4148) <-> GMP (s_0782) + H+ (s_0794) | cytoplasm | - | - | -
myo-inositol phosphate transport via diffusion (extracellular to periplasm) | myo-inositol hexakisphosphate (s_4149) <-> myo-inositol hexakisphosphate (s_1158) | cytoplasm | - | - | -
D-glucose 6-phosphate transport | D-glucose 6-phosphate (s_4150) <-> D-glucose 6-phosphate (s_0568) | cytoplasm | - | - | -
UMP transport | UMP (s_4151) <-> UMP (s_1545) | cytoplasm | - | - | -
Phosphoenolpyruvate transport in via proton symport | H+ (s_0796) + phosphoenolpyruvate (s_4152) <-> H+ (s_0794) + phosphoenolpyruvate (s_1360) | cytoplasm | - | - | -
Mannose 6-phosphate transport via diffusion (extracellular to periplasm) | D-mannose 6-phosphate (s_4153) <-> D-mannose 6-phosphate (s_0574) | cytoplasm | - | - | -
6-Phospho-D-gluconate transport in/out via proton symport | H+ (s_0796) + 6-phospho-D-gluconate (s_4155) <-> 6-phospho-D-gluconate (s_0340) + H+ (s_0794) | cytoplasm | - | - | -
MAN1P transport in/out via proton symport | H+ (s_0796) + D-mannose 1-phosphate (s_4156) <-> D-mannose 1-phosphate (s_0573) + H+ (s_0794) | cytoplasm | - | - | -
Pyrophosphate transport in via proton symport | 2 H+ (s_0796) + diphosphate (s_4157) <-> diphosphate (s_0633) + 2 H+ (s_0794) | cytoplasm | - | - | -
Choline phosphate intracellular transport | choline phosphate (s_4158) <-> choline phosphate (s_0514) | cytoplasm | - | - | -
thiosulfate transport | thiosulfate (s_4159) <-> thiosulfate (s_4113) | cytoplasm | - | - | -
AMP transport in/out via proton symport | H+ (s_0796) + AMP (s_4160) <-> AMP (s_0423) + H+ (s_0794) | cytoplasm | - | - | -
23cAMP transport via diffusion (extracellular to periplasm) | 2',3'-cyclic AMP (s_4161) <-> 2',3'-cyclic AMP (s_0131) | cytoplasm | - | - | -
Adenosine- 2'-Monophosphate transport in via proton symport | H+ (s_0796) + adenosine 2'-phosphate (s_4162) <-> adenosine 2'-phosphate (s_0389) + H+ (s_0794) | cytoplasm | - | - | -
CMP transport in/out via proton symport | H+ (s_0796) + CMP (s_4163) <-> CMP (s_0526) + H+ (s_0794) | cytoplasm | - | - | -
D-glucosamine transport via diffusion (extracellular to periplasm) | D-Glucosamine (s_4164) <-> D-Glucosamine (s_3953) | cytoplasm | - | - | -
2-deoxy-D-ribose transport | 2-deoxy-D-ribose (s_4165) <-> 2-deoxy-D-ribose (s_0152) | cytoplasm | - | HXT7 [YDR342C] or HXT4 [YHR092C] | -
Dihydroxyacetone transport via facilitated diffusion | glycerone (s_4167) <-> glycerone (s_0771) | cytoplasm | - | - | -
N-acetyl-L-glutamate transport | N-acetyl-L-glutamate (s_4172) <-> N-acetyl-L-glutamate (s_4173) | cytoplasm | - | - | -
Lipoamide transport via proton symport | H+ (s_0796) + lipoamide (s_4174) <-> H+ (s_0794) + lipoamide (s_4175) | cytoplasm | - | - | -
L-methionine S-oxide transport via diffusion (extracellular) | L-Methionine S-oxide (s_4176) <-> L-Methionine S-oxide (s_3837) | cytoplasm | - | - | -
Cysteamine transport via proton antiport | H+ (s_0796) + cysteamine (s_4074) <-> H+ (s_0794) + cysteamine (s_4073) | cytoplasm | - | - | -
Ca(2+) transport | H+ (s_0796) + Ca(2+) (s_4199) <-> H+ (s_0794) + Ca(2+) (s_3880) | cytoplasm | - | SMF1 [YOL122C] | -
chloride transport | chloride (s_4200) <-> chloride (s_3778) | cytoplasm | - | BOR1 [YNL275W] | -
Cu2(+) transport | H+ (s_0796) + Cu2(+) (s_4201) <-> H+ (s_0794) + Cu2(+) (s_4019) | cytoplasm | - | SMF1 [YOL122C] | -
Mn(2+) transport | H+ (s_0796) + Mn(2+) (s_4202) <-> H+ (s_0794) + Mn(2+) (s_3801) | cytoplasm | - | ALR1 [YOL130W] | -
Zn(2+) transport | H+ (s_0796) + Zn(2+) (s_4203) <-> H+ (s_0794) + Zn(2+) (s_3822) | cytoplasm | - | ZRT1 [YGL255W] or ZRT2 [YLR130C] | -
Mg(2+) transport | H+ (s_0796) + Mg(2+) (s_4204) <-> H+ (s_0794) + Mg(2+) (s_4013) | cytoplasm | - | HIP1 [YGR191W] or ALR1 [YOL130W] | -
ethyl hexanoate transport | ethyl hexanoate (s_4221) <-> ethyl hexanoate (s_4226) | cytoplasm | - | - | -
ethyl octanoate transport | ethyl octanoate (s_4222) <-> ethyl octanoate (s_4227) | cytoplasm | - | - | -
ethyl butanoate transport | ethyl butanoate (s_4223) <-> ethyl butanoate (s_4228) | cytoplasm | - | - | -
hexyl acetate transport | hexyl acetate (s_4224) -> hexyl acetate (s_4229) | cytoplasm | - | - | -
ethyl decanoate transport | ethyl decanoate (s_4225) -> ethyl decanoate (s_4230) | cytoplasm | - | - | -
propanal transport, cytosol | propanal (s_4232) <-> propanal (s_4236) | cytoplasm | - | - | -
1-propyl alcohol transport, cytosol | propanol (s_4233) <-> propanol (s_4237) | cytoplasm | - | - | -
methional transport, cytosol | methional (s_4238) <-> methional (s_4242) | cytoplasm | - | - | -
methionol transport, cytosol | methionol (s_4239) <-> methionol (s_4243) | cytoplasm | - | - | -
(4-hydroxyphenyl)acetaldehyde transport, cytosol | (4-hydroxyphenyl)acetaldehyde (s_4244) <-> (4-hydroxyphenyl)acetaldehyde (s_4248) | cytoplasm | - | - | -
tyrosol transport, cytosol | tyrosol (s_4245) <-> tyrosol (s_4249) | cytoplasm | - | - | -
tyrosyl acetate transport | tyrosyl acetate (s_4254) -> tyrosyl acetate (s_4255) | cytoplasm | - | - | -
methionyl acetate transport | methionyl acetate (s_4256) -> methionyl acetate (s_4257) | cytoplasm | - | - | -
propyl acetate transport | propyl acetate (s_4258) -> propyl acetate (s_4259) | cytoplasm | - | - | -
ethyl propionate transport | ethyl propionate (s_4261) -> ethyl propionate (s_4262) | cytoplasm | - | AQR1 [YNL065W] or JEN1 [YKL217W] | -
ethyl-(2S)-lactate transport | ethyl (2S)-lactate (s_4271) <-> ethyl (2S)-lactate (s_4270) | cytoplasm | - | - | -
ethyl-(2R)-lactate transport | ethyl (2R)-lactate (s_4273) <-> ethyl (2R)-lactate (s_4272) | cytoplasm | - | - | -
diethyl-succinate transport | diethyl succinate (s_4274) <-> diethyl succinate (s_4275) | cytoplasm | - | - | -
monoethyl-succinate transport | monoethyl succinate (s_4276) <-> monoethyl succinate (s_4277) | cytoplasm | - | - | -
ethyl-benzoate transport | ethyl benzoate (s_4278) <-> ethyl benzoate (s_4279) | cytoplasm | - | - | -
ethyl-pyruvate transport | ethyl pyruvate (s_4280) <-> ethyl pyruvate (s_4281) | cytoplasm | - | - | -
benzyl-acetate transport | benzyl acetate (s_4288) <-> benzyl acetate (s_4289) | cytoplasm | - | - | -
ethyl-isobutyrate transport | ethyl isobutyrate (s_4286) <-> ethyl isobutyrate (s_4287) | cytoplasm | - | - | -
ethyl-2-methylbutyrate transport | ethyl 2-methylbutyrate (s_4283) <-> ethyl 2-methylbutyrate (s_4284) | cytoplasm | - | - | -

Genes: AQR1, JEN1, FCY2, FCY21, FCY22, ATO3, MEP1, MEP2, MEP3, TPN1, HXT15, HXT7, HXT6, HXT3, HXT13, HXT10, HXT4, HXT1, HXT5, HXT8, HXT9, HXT16, HXT2, HXT17, HXT11, MPH2, STL1, MPH3, GAL2, CIN10, GUP1, GUP2, AGP1, GAP1, TAT2, PUT4, DIP5, ITR1, ITR2, FET4, FET3, CAN1, ALP1, GNP1, AGP3, BAP2, TAT1, BAP3, MUP1, MUP3, TMS1, MAL31, MAL11, PHO89, PHO87, PHO90, PHO84, PHO91, NHX1, TRK1, TPO1, TPO4, NHA1, AGP2, DUR3, SAM3, TPO2, TPO3, SUL1, SUL2, THI7, NRT1, THI72, AQY2, AQY1, FAT1, ENA5, ENA2, ENA1, DET1, YOL075C, SMF1, BOR1, ALR1, ZRT1, ZRT2, HIP1

Subsystem: Transport [c, e]